Glycerolipid metabolism in Levilactobacillus brevis
Subsystem of Lactobacillus brevis strain D7 (Tjmoutinho/Lactobacillus), a genome-scale metabolic model of Levilactobacillus brevis. It holds 5 reactions and 11 genes.
The model file names no subsystems; reactions are grouped by the subsystem or pathway that their identifiers have in BiGG, VMH, KEGG or MetaCyc, so a group may be only a fragment of its pathway.

1. glycerol:NAD+ 2-oxidoreductase, EC 1.1.1.6
   NAD + Glycerol <=> NADH + H+ + Glycerone  (cytosol)
   Genes: 1580_._148_._peg_._2501 or 1580_._148_._peg_._2501

2. ATP:glycerol 3-phosphotransferase, EC 2.7.1.30
   ATP + Glycerol <=> ADP + H+ + Glycerol-3-phosphate  (cytosol)
   Genes: 1580_._148_._peg_._1238 or 1580_._148_._peg_._286

3. Glycerol:NAD+ oxidoreductase, EC 1.1.1.-, 1.1.1.1, 1.1.1.21
   NAD + Glycerol <=> NADH + H+ + D-Glyceraldehyde  (cytosol)
   Genes: 1580_._148_._peg_._1111 or 1580_._148_._peg_._1268 or 1580_._148_._peg_._155 or 1580_._148_._peg_._2477 or 1580_._148_._peg_._2605 or 1580_._148_._peg_._307

4. D-Glyceraldehyde:NAD+ oxidoreductase, EC 1.2.1.3
   H2O + NAD + D-Glyceraldehyde => NADH + 2 H+ + Glycerate  (cytosol)
   Genes: 1580_._148_._peg_._129

5. propane-1,3-diol:NAD+ 1-oxidoreductase, EC 1.1.1.202
   NAD + 1,3-Propanediol <=> NADH + H+ + 3-Hydroxypropanal  (cytosol)
   Genes: 1580_._148_._peg_._2532 or 1580_._148_._peg_._2532